Citric acid cycle in Klebsiella pneumoniae VAKPC278
Subsystem of AGORA2 Klebsiella pneumoniae VAKPC278, a genome-scale metabolic model of Klebsiella pneumoniae VAKPC278, version 2.01. It holds 25 reactions and 41 genes.
Reactions are grouped by the subsystem they have in other AGORA2 strains.

1. aconitase (half-reaction A, Citrate hydro-lyase), EC 4.2.1.3
   Citrate <=> cis-Aconitate + H2O  (cytoplasm)
   Genes: Y976_RS04855 or (unknown gene and Y976_RS22610)

2. aconitase (half-reaction B, Isocitrate hydro-lyase), EC 4.2.1.3
   cis-Aconitate + H2O <=> Isocitrate  (cytoplasm)
   Genes: Y976_RS04855 or (Y976_RS22610 and unknown gene)

3. isocitrate dehydrogenase NAD irreversible
   Isocitrate + NAD+ => 2-Oxoglutarate + CO2 + NADH  (cytoplasm)

4. 2-oxoglutarate dehydrogenase, EC 1.2.4.2
   2-Oxoglutarate + H+ + Thiamine diphosphate => 3-Carboxy-1-hydroxypropyl-ThPP + CO2  (cytoplasm)
   Genes: 1284827.3.282_12.peg or 1284827.3.283_11.peg

5. 3-Carboxy-1-hydroxypropyl-ThPP:lipoamide, EC 1.2.4.2
   3-Carboxy-1-hydroxypropyl-ThPP + lipoamide <=> S-Succinyldihydrolipoamide + Thiamine diphosphate  (cytoplasm)
   Genes: 1284827.3.282_12.peg or 1284827.3.283_11.peg

6. Isocitrate Dehydrogenase (NADP), EC 1.1.1.42
   Isocitrate + NADP+ => 2-Oxoglutarate + CO2 + NADPH  (cytoplasm)
   Genes: 1284827.3.3978_7.peg

7. Isocitrate lyase, EC 4.1.3.1
   Isocitrate => glyoxylate + Succinate  (cytoplasm)
   Genes: 1284827.3.3690_41.peg

8. succinate dehydrogenase
   FAD + Succinate => FADH2 + Fumarate  (cytoplasm)

9. fumarate reductase, EC 1.3.99.1
   Fumarate + Menaquinol 8 => Menaquinone 8 + Succinate  (cytoplasm)
   Genes: 1284827.3.285_22.peg or 1284827.3.3547_26.peg or 1284827.3.3548_24.peg or 1284827.3.3549_23.peg or 1284827.3.3550_22.peg

10. Malate dehydrogenase (menaquinone 8 as acceptor), EC 1.1.5.4
   L-malate + Menaquinone 8 => Menaquinol 8 + Oxaloacetate  (cytoplasm)
   Genes: 1284827.3.1861_40.peg or 1284827.3.4706_40.peg

11. Malate Dehydrogenase, EC 1.1.1.299, 1.1.1.37
   L-malate + NAD+ <=> H+ + NADH + Oxaloacetate  (cytoplasm)
   Genes: 1284827.3.562_38.peg

12. ITP oxaloacetate carboxy lyase adding ITP phosphoenolpyruvate forming, irreversible
   ITP(3-) + Oxaloacetate => CO2 + IDP(3-) + Phosphoenolpyruvate  (cytoplasm)
   Genes: WP_002922591.1 or Y976_RS09665

13. Oxaloacetate synthase, reversible, EC 2.3.3.1, 2.3.3.3, 4.1.3.7
   Citrate + CoA + H+ <=> Acetyl-CoA + H2O + Oxaloacetate  (cytoplasm)
   Genes: 1284827.3.1782.peg or 1284827.3.289.peg

14. phosphoenolpyruvate carboxykinase, EC 4.1.1.49
   ATP + Oxaloacetate => ADP + CO2 + Phosphoenolpyruvate  (cytoplasm)
   Genes: Y976_RS10685 or Y976_RS18170

15. succinate dehydrogenase (irreversible) (menaquinone8)
   Menaquinone 8 + Succinate => Fumarate + Menaquinol 8  (cytoplasm)
   Genes: 1284827.3.287_33.peg or 1284827.3.288_29.peg

16. fumarate reductase, EC 1.3.99.1
   2-Demethylmenaquinol 8 + Fumarate => 2-Demethylmenaquinone 8 + Succinate  (cytoplasm)
   Genes: 1284827.3.285_22.peg or 1284827.3.3547_26.peg or 1284827.3.3548_24.peg or 1284827.3.3549_23.peg or 1284827.3.3550_22.peg

17. succinate dehydrogenase (irreversible), EC 1.3.5.2
   Ubiquinone-8 + Succinate => Fumarate + Ubiquinol-8  (cytoplasm)
   Genes: 1284827.3.287_33.peg or 1284827.3.288_29.peg

18. fumarate reductase, EC 1.3.99.1
   Fumarate + Ubiquinol-8 => Ubiquinone-8 + Succinate  (cytoplasm)

19. succinyl-CoA synthetase (ADP-forming), EC 6.2.1.5
   ATP + CoA + Succinate <=> ADP + phosphate + Succinyl-CoA  (cytoplasm)
   Genes: 1284827.3.280_20.peg or 1284827.3.281_21.peg

20. succinyl-CoA:enzyme N6-(dihydrolipoyl)lysine S-succinyltransferase, irreversible
   dihydrolipoamide + Succinyl-CoA => S-Succinyldihydrolipoamide + CoA  (cytoplasm)
   Genes: 1284827.3.282_12.peg or 1284827.3.283_11.peg

21. Fumarase, EC 4.2.1.2
   Fumarate + H2O <=> L-malate  (cytoplasm)
   Genes: 1284827.3.1870_35.peg or 1284827.3.4939_34.peg or 1284827.3.4940_36.peg

22. (S)-Malate:FAD oxidoreductase, irreversible
   FAD + L-malate => FADH2 + Oxaloacetate  (cytoplasm)
   Genes: Y976_RS21410 or WP_004152242.1 or Y976_RS16360 or WP_002912994.1

23. Malate dehydrogenase (ubiquinone 8 as acceptor), EC 1.1.5.4
   L-malate + Ubiquinone-8 => Oxaloacetate + Ubiquinol-8  (cytoplasm)
   Genes: 1284827.3.1861_40.peg or 1284827.3.4706_40.peg

24. Citrate Lyase, EC 4.1.3.6
   Citrate => Acetate + Oxaloacetate  (cytoplasm)
   Genes: Y976_RS05270 or Y976_RS05265 or Y976_RS05275

25. succinate dehyrdogenase, EC 1.3.99.1
   FADH2 + Ubiquinone-8 <=> FAD + Ubiquinol-8  (cytoplasm)
   Genes: ((Y976_RS01505 or Y976_RS06915) and (Y976_RS01510 or Y976_RS06910 or WP_002894951.1)) or Y976_RS01520 or Y976_RS01515